Tyrosine, Tryptophan, and Phenylalanine Metabolism in an organism or community that the file does not name
Subsystem of TequiWA (maureencarey/paradigm), a genome-scale metabolic model of an organism or community that the file does not name. It holds 19 reactions and 3 genes.
The model file names no subsystems; reactions are grouped by the subsystem or pathway that their identifiers have in BiGG, VMH, KEGG or MetaCyc, so a group may be only a fragment of its pathway.

- 2 N Formyl L tyrosine + H+ + Nicotinamide adenine dinucleotide phosphate - reduced => N N bisformyl dityrosine + Nicotinamide adenine dinucleotide phosphate in the cytosol. N formyltyrosine oxidase, encoded by BEWA_046540-t26_1-p1.
- Acetyl-CoA + Anthranilate => N-Acetylanthranilate + Coenzyme A in the cytosol. Acetyl-CoA:anthranilate acetyltransferase, encoded by BEWA_013780-t26_1-p1.
- Anthranilate + 5-Phospho-alpha-D-ribose 1-diphosphate => Diphosphate + N-(5-Phospho-D-ribosyl)anthranilate in the cytosol. Anthranilate phosphoribosyltransferase (EC 2.4.2.18), no gene assigned.
- N-(5-Phospho-D-ribosyl)anthranilate => 1-(2-Carboxyphenylamino)-1-deoxy-D-ribulose 5-phosphate in the cytosol. Phosphoribosylanthranilate isomerase (irreversible) (EC 5.3.1.24), no gene assigned.
- 1-(2-Carboxyphenylamino)-1-deoxy-D-ribulose 5-phosphate + H+ => C'-(3-Indolyl)-glycerol 3-phosphate + CO2 + H2O in the cytosol. Indole-3-glycerol-phosphate synthase (EC 4.1.1.48), no gene assigned.
- C'-(3-Indolyl)-glycerol 3-phosphate + L-Serine => Glyceraldehyde 3-phosphate + H2O + L-Tryptophan in the cytosol. Tryptophan synthase (indoleglycerol phosphate) (EC 4.2.1.20), no gene assigned.
- D-Erythrose 4-phosphate + H2O + Phosphoenolpyruvate => 2-Dehydro-3-deoxy-D-arabino-heptonate 7-phosphate + Phosphate in the cytosol. 3-deoxy-D-arabino-heptulosonate 7-phosphate synthetase (EC 2.5.1.54), no gene assigned.
- 2-Dehydro-3-deoxy-D-arabino-heptonate 7-phosphate => 3-Dehydroquinate + Phosphate in the cytosol. 3-dehydroquinate synthase (EC 4.2.3.4), no gene assigned.
- 3-Dehydroquinate => 3-Dehydroshikimate + H2O in the cytosol. 3-dehydroquinate dehydratase, irreversible (EC 4.2.1.10), no gene assigned.
- 3-Dehydroshikimate + H+ + Nicotinamide adenine dinucleotide phosphate - reduced <=> Nicotinamide adenine dinucleotide phosphate + Shikimate in the cytosol. Shikimate dehydrogenase (EC 1.1.1.282, 1.1.1.25), no gene assigned.
- ATP + Shikimate => ADP + H+ + Shikimate 5-phosphate in the cytosol. Shikimate kinase (EC 2.7.1.71), no gene assigned.
- Phosphoenolpyruvate + Shikimate 5-phosphate <=> 5-O-(1-Carboxyvinyl)-3-phosphoshikimate + Phosphate in the cytosol. 3-phosphoshikimate 1-carboxyvinyltransferase (EC 2.5.1.19), no gene assigned.
- 5-O-(1-Carboxyvinyl)-3-phosphoshikimate => Chorismate + Phosphate in the cytosol. Chorismate synthase (EC 4.2.3.5), no gene assigned.
- Chorismate => Prephenate in the cytosol. Chorismate mutase (EC 5.4.99.5), no gene assigned.
- Nicotinamide adenine dinucleotide + Prephenate => 3-(4-Hydroxyphenyl)pyruvate + CO2 + Nicotinamide adenine dinucleotide - reduced in the cytosol. Prephenate dehydrogenase (EC 1.3.1.12), no gene assigned.
- 3-(4-Hydroxyphenyl)pyruvate + L-Glutamate => 2-Oxoglutarate + L-Tyrosine in the cytosol. Tyrosine transaminase  irreversible (EC 2.6.1.9, 2.6.1.5, 2.6.1.57, 2.6.1.1), encoded by BEWA_017760-t26_1-p1.
- 2-Oxoglutarate + L-Tyrosine => 3-(4-Hydroxyphenyl)pyruvate + L-Glutamate in the cytosol. Tyrosine transaminase (EC 2.6.1.9, 2.6.1.5, 2.6.1.57, 2.6.1.1), encoded by BEWA_017760-t26_1-p1.
- 2-Oxoglutarate + L-Phenylalanine => L-Glutamate + Phenylpyruvate in the cytosol. Phenylalanine transaminase (EC 2.6.1.58, 2.6.1.57, 2.6.1.9, 2.6.1.5, 2.6.1.42, 2.6.1.1), encoded by BEWA_017760-t26_1-p1.
- H+ + Prephenate => CO2 + H2O + Phenylpyruvate in the cytosol. Prephenate dehydratase (EC 4.2.1.51, 4.2.1.91), no gene assigned.

Genes: BEWA_046540-t26_1-p1, BEWA_017760-t26_1-p1, BEWA_013780-t26_1-p1